One subsystem of test_dfba_model (Halo-GEM), a genome-scale metabolic model of an organism that the file does not name: 37 reactions and 20 genes.

reaction | equation | compartment | EC | gene rule | PMID
CTP synthase (glutamine) (No1) | ATP + H2O + L-Glutamine + UTP + 7.99143e-07 prot_TD01GL000731 → ADP + Phosphate + CTP + L-Glutamate + 2 H+ | cytosol | 6.3.4.2 | TD01GL000731 | -
Aspartate carbamoyltransferase (No1) | Carbamoyl phosphate + L-Aspartate + 3.42204e-06 prot_TD01GL000039 → N-Carbamoyl-L-aspartate + Phosphate + H+ | cytosol | 2.1.3.2 | TD01GL000039 | -
Dihydroorotase (reversible) (arm) | N-Carbamoyl-L-aspartate + H+ → pmet_DIHYDROOROT-RXN_REV | cytosol | - | - | -
Dihydroorotase (reversible) (No1) | pmet_DIHYDROOROT-RXN_REV + 7.96011e-06 prot_TD01GL001902 → H2O + (S)-Dihydroorotate | cytosol | 3.5.2.3 | TD01GL001902 | -
Dihydoorotic acid dehydrogenase (quinone8) | (S)-Dihydroorotate + Ubiquinone-8 → Ubiquinol-8 + Orotate | cytosol | - | TD01GL001120 | -
Orotate phosphoribosyltransferase (reversible) (No1) | Orotate + 5-Phospho-alpha-D-ribose 1-diphosphate + 0.000152385 prot_TD01GL003764 → Orotidine 5'-phosphate + Diphosphate | cytosol | 2.4.2.10 | TD01GL003764 | -
Orotidine-5'-phosphate decarboxylase (No1) | Orotidine 5'-phosphate + H+ + 1.30196e-06 prot_TD01GL001254 → CO2 + UMP | cytosol | 4.1.1.23 | TD01GL001254 | -
Orotate phosphoribosyltransferase (No1) | Orotidine 5'-phosphate + Diphosphate + 0.000825232 prot_TD01GL003764 → Orotate + 5-Phospho-alpha-D-ribose 1-diphosphate | cytosol | 2.4.2.10 | TD01GL003764 | -
Glutamine phosphoribosyldiphosphate amidotransferase (No1) | H2O + L-Glutamine + 5-Phospho-alpha-D-ribose 1-diphosphate + 0.000847191 prot_TD01GL001640 → 5-Phospho-beta-D-ribosylamine + L-Glutamate + Diphosphate | cytosol | 2.4.2.14 | TD01GL001640 | -
Phosphoribosylglycinamide synthase (No1) | 5-Phospho-beta-D-ribosylamine + ATP + Glycine + 9.49209e-06 prot_TD01GL002631 → N1-(5-Phospho-D-ribosyl)glycinamide + ADP + Phosphate + H+ | cytosol | 6.3.4.13 | TD01GL002631 | -
Phosphoribosylglycinamide formyltransferase (No1) | 10-Formyltetrahydrofolate + N1-(5-Phospho-D-ribosyl)glycinamide + 0.000159652 prot_TD01GL001653 → N2-Formyl-N1-(5-phospho-D-ribosyl)glycinamide + H+ + 5,6,7,8-Tetrahydrofolate | cytosol | 2.1.2.2 | TD01GL001653 | -
Phosphoribosylglycinamide formyltransferase (reversible) (No1) | N2-Formyl-N1-(5-phospho-D-ribosyl)glycinamide + H+ + 5,6,7,8-Tetrahydrofolate + 27.7778 prot_TD01GL001653 → 10-Formyltetrahydrofolate + N1-(5-Phospho-D-ribosyl)glycinamide | cytosol | 2.1.2.2 | TD01GL001653 | -
Phosphoribosylaminoimidazolecarboxamide formyltransferase (No1) | 10-Formyltetrahydrofolate + 5-Amino-1-(5-Phospho-D-ribosyl)imidazole-4-carboxamide + 8.87322e-05 prot_TD01GL002047 → 5-Formamido-1-(5-phospho-D-ribosyl)imidazole-4-carboxamide + 5,6,7,8-Tetrahydrofolate | cytosol | 2.1.2.3 | TD01GL002047 | -
IMP cyclohydrolase (reversible) (No1) | 5-Formamido-1-(5-phospho-D-ribosyl)imidazole-4-carboxamide + 4.88168e-05 prot_TD01GL002047 → H2O + IMP | cytosol | 2.1.2.3, 3.5.4.10 | TD01GL002047 | -
IMP cyclohydrolase (No1) | H2O + IMP + 1.48223e-07 prot_TD01GL002047 → 5-Formamido-1-(5-phospho-D-ribosyl)imidazole-4-carboxamide | cytosol | 2.1.2.3, 3.5.4.10 | TD01GL002047 | -
Phosphoribosylaminoimidazolecarboxamide formyltransferase (reversible) (No1) | 5-Formamido-1-(5-phospho-D-ribosyl)imidazole-4-carboxamide + 5,6,7,8-Tetrahydrofolate + 1.39141e-06 prot_TD01GL002047 → 10-Formyltetrahydrofolate + 5-Amino-1-(5-Phospho-D-ribosyl)imidazole-4-carboxamide | cytosol | 2.1.2.3 | TD01GL002047 | -
Adenylosuccinate lyase (reversible) (No1) | 5-Amino-1-(5-Phospho-D-ribosyl)imidazole-4-carboxamide + Fumarate + 1.38271e-07 prot_TD01GL001102 → (S)-2-[5-Amino-1-(5-phospho-D-ribosyl)imidazole-4-carboxamido]succinate | cytosol | 4.3.2.2 | TD01GL001102 | -
Adenylosuccinate lyase (No1) | (S)-2-[5-Amino-1-(5-phospho-D-ribosyl)imidazole-4-carboxamido]succinate + 0.000335074 prot_TD01GL001102 → 5-Amino-1-(5-Phospho-D-ribosyl)imidazole-4-carboxamide + Fumarate | cytosol | 4.3.2.2 | TD01GL001102 | -
Adenylsuccinate lyase (reversible) (No1) | AMP + Fumarate + 0.0020521 prot_TD01GL001102 → N6-(1,2-Dicarboxyethyl)-AMP | cytosol | 4.3.2.2 | TD01GL001102 | -
Adenylsuccinate lyase (No1) | N6-(1,2-Dicarboxyethyl)-AMP + 5.5524e-05 prot_TD01GL001102 → AMP + Fumarate | cytosol | 4.3.2.2 | TD01GL001102 | -
IMP dehydrogenase (No1) | H2O + IMP + NAD+ + 1.23503e-06 prot_TD01GL000781 → NADH + H+ + Xanthosine 5'-phosphate | cytosol | 1.1.1.205 | TD01GL000781 | -
GMP synthase (No1) | ATP + H2O + L-Glutamine + Xanthosine 5'-phosphate + 8.57278e-06 prot_TD01GL000782 → AMP + L-Glutamate + GMP + Diphosphate + 2 H+ | cytosol | 6.3.5.2 | TD01GL000782 | -
GMP synthase (No1) | Ammonium + ATP + Xanthosine 5'-phosphate + 5.77694e-05 prot_TD01GL000782 → AMP + GMP + Diphosphate + 2 H+ | cytosol | 6.3.5.2 | TD01GL000782 | -
Adenylosuccinate synthase (No1) | GTP + IMP + L-Aspartate + 0.000436098 prot_TD01GL002371 → N6-(1,2-Dicarboxyethyl)-AMP + Phosphate + GDP + 2 H+ | cytosol | 6.3.4.4 | TD01GL002371 | -
Phosphoribosylglycinamide synthase (reversible) (No1) | N1-(5-Phospho-D-ribosyl)glycinamide + ADP + Phosphate + H+ + 0.25957 prot_TD01GL002631 → 5-Phospho-beta-D-ribosylamine + ATP + Glycine | cytosol | 6.3.4.13 | TD01GL002631 | -
Phosphoribosylformylglycinamidine synthase (No1) | N2-Formyl-N1-(5-phospho-D-ribosyl)glycinamide + ATP + H2O + L-Glutamine + 0.00730284 prot_TD01GL003099 → 2-(Formamido)-N1-(5-phospho-D-ribosyl)acetamidine + ADP + Phosphate + L-Glutamate + H+ | cytosol | 6.3.5.3 | TD01GL003099 | -
Phosphoribosylaminoimidazole synthase (No1) | 2-(Formamido)-N1-(5-phospho-D-ribosyl)acetamidine + ATP + 0.0160576 prot_TD01GL001654 → ADP + Phosphate + 2 H+ + 5-amino-1-(5-phospho-D-ribosyl)imidazole | cytosol | 6.3.3.1 | TD01GL001654 | -
Phosphoribosylaminoimidazole carboxylase (No1) | ATP + Bicarbonate + 5-amino-1-(5-phospho-D-ribosyl)imidazole + 0.00479134 prot_TD01GL002689 → ADP + Phosphate + 5-phosphoribosyl-5-carboxyaminoimidazole + H+ | cytosol | 6.3.4.18 | TD01GL002689 | -
Phosphoribosylaminoimidazole carboxylase (mutase rxn) (reversible) (No1) | 5-phosphoribosyl-5-carboxyaminoimidazole + 2.67421e-06 prot_TD01GL002690 → 5-amino-1-(5-phospho-D-ribosyl)imidazole-4-carboxylate | cytosol | 5.4.99.18 | TD01GL002690 | -
Phosphoribosylaminoimidazole carboxylase (mutase rxn) (No1) | 5-amino-1-(5-phospho-D-ribosyl)imidazole-4-carboxylate + 0.00029564 prot_TD01GL002690 → 5-phosphoribosyl-5-carboxyaminoimidazole | cytosol | 5.4.99.18 | TD01GL002690 | -
Phosphoribosylaminoimidazolesuccinocarboxamide synthase (No1) | ATP + L-Aspartate + 5-amino-1-(5-phospho-D-ribosyl)imidazole-4-carboxylate + 0.000939486 prot_TD01GL003085 → ADP + (S)-2-[5-Amino-1-(5-phospho-D-ribosyl)imidazole-4-carboxamido]succinate + Phosphate + H+ | cytosol | 6.3.2.6 | TD01GL003085 | -
Dihydroorotic acid (menaquinone-8) | Menaquinone 8 + (S)-Dihydroorotate → Orotate + Menaquinol 8 | cytosol | - | TD01GL001120 | -
Dihydroorotase (arm) | H2O + (S)-Dihydroorotate → pmet_DIHYDROOROT-RXN | cytosol | - | - | -
Dihydroorotase (No1) | pmet_DIHYDROOROT-RXN + 3.22462e-07 prot_TD01GL001902 → N-Carbamoyl-L-aspartate + H+ | cytosol | 3.5.2.3 | TD01GL001902 | -
Dihydroorotase (No2) | pmet_DIHYDROOROT-RXN + 6.48634e-06 prot_TD01GL000039 → N-Carbamoyl-L-aspartate + H+ | cytosol | 3.5.2.3 | TD01GL000039 | -
Dihydroorotase (reversible) (No2) | pmet_DIHYDROOROT-RXN_REV + 2.20961e-07 prot_TD01GL000039 → H2O + (S)-Dihydroorotate | cytosol | 3.5.2.3 | TD01GL000039 | -
Purine Nucleoside Phorphoramidase | H2O + GMP-N-?-(N-?-acetyl lysine methyl ester) 5'-phosphoramidate → GMP + N-?-acetyl lysine methyl ester | cytosol | - | TD01GL002628 | -

Subsystem: Purine and Pyrimidine Biosynthesis